A KEGG organism pathway
Organism: Escherichia coli O127:H6 E2348/69 (EPEC) (Prokaryotes > Bacteria > Enterobacteria > Escherichia)
Genes are placed on KEGG's reference pathway by orthology. The organism may not use every step.

## Interactions and regulation (reference wiring, genes placed by orthology)
- Key: -> activation, -| inhibition, => induced expression, =| repressed expression, --- binding, -+- dissociation, ..> indirect effect, -/- lost interaction, ... state change.
- eaeA -> tir
- bfpA --- Phosphatidylethanolamine
- E2348C_3231 [nleB]/E2348C_1041 [nleB] -| gapA/gapC

## Genes
- E2348C_0723: T3SS secreted effector EspJ homolog [K23648]
- espG (E2348C_3970): LEE-encoded effector EspG [K12785]
- espH (E2348C_3944): LEE-encoded effector EspH [K12788]
- espB (E2348C_3934): translocon EspB [K23650]
- map (E2348C_3942): LEE-encoded effector Map [K12787]
- E2348C_2916: T3SS secreted effector EspG homolog [K12809]
- eaeA (E2348C_3939): intimin EaeA [K12790]
- tir (E2348C_3941): translocated intimin receptor Tir [K12784]
- bfpA (E2348_P1_003): major pilin structural unit bundlin [K12810]
- gapA (E2348C_1906): glyceraldehyde-3-phosphate dehydrogenase A [K00134; EC 1.2.1.12]
- gapC (E2348C_1554): glyceraldehyde-3-phosphate dehydrogenase C [K00134; EC 1.2.1.12]
- E2348C_3232: T3SS secreted effector NleE homolog [K23654]
- E2348C_0718: T3SS secreted effector NleH homolog [K16042]
- E2348C_1444: T3SS secreted effector NleH homolog [K16042]
- E2348C_1042: T3SS secreted effector NleC homolog [K23655]
- E2348C_1044: T3SS secreted effector NleD homolog [K23656]
- E2348C_3231: T3SS secreted effector NleB homolog [K23657]
- E2348C_1041: T3SS effector-like protein NleB homolog [K23657]
- E2348C_1445: T3SS secreted effector NleF homolog [K23658]
- espZ (E2348C_3951): LEE-encoded effector EspZ [K23659]
- espF (E2348C_3930): LEE-encoded effector EspF [K12786]
- escF (E2348C_3932): T3SS structure protein EscF [K03221]
- rorf8 (E2348C_3952): chaperone of T3SS Rorf8 [K23661]
- E2348C_1442: T3SS secreted effector NleA/EspI homolog [K16041]

## Compounds on the reference map, across all species
Lipopolysaccharide; Phosphatidylethanolamine; 1-Acyl-sn-glycerol 3-phosphate

Name of this pathway: Pathogenic Escherichia coli infection - Escherichia coli O127:H6 E2348/69 (EPEC)
KEGG pathway ecg05130
Class: Human Diseases > Infectious disease: bacterial

Enteropathogenic E. coli (EPEC) and enterohemorrhagic E. coli (EHEC) are closely related pathogenic strains of Escherichia coli. The hallmark of EPEC/EHEC infections is induction of attaching and effacing (A/E) lesions that damage intestinal epithelial cells. The capacity to form A/E lesions is encoded mainly by the locus of enterocyte effacement (LEE) pathogenicity island. Tir, Map, EspF, EspG are known LEE-encoded effector proteins secreted via the type III secretion system, which is also LEE-encoded, into the host cell. EPEC and EHEC Tir's link the extracellular bacterium to the cell cytoskeleton. Map and EspF are involved in mitochondrion membrane permeabilization. EspG interacts with tubulins and stimulates microtubule destabilization. LEE-encoded adhesin or intimin (Eae) is exported via the general secretory pathway to the periplasm, where it is inserted into the outer membrane. In addition to Tir, two potential host cell-carried intimin receptors, beta1 integrin (ITGB1) and nucleolin (NCL), have so far been identified. The distinguishing feature of EHEC is the elaboration of Shiga-like toxin (Stx). Stx cleaves ribosomal RNA, thereby disrupting protein synthesis and killing the intoxicated epithelial or endothelial cells.

## Modules complete in this genome
- EHEC/EPEC pathogenicity signature, T3SS and effectors (M00542)

## Related pathways
- Flagellar assembly; Bacterial secretion system
